Pathway: Biosynthesis of amino acids - Vibrio cholerae O1 O395
KEGG pathway vcr01230
Organism: Vibrio cholerae O1 O395 (Prokaryotes > Bacteria > other Gammaproteobacteria > Vibrio)
The steps and any description are KEGG's general ones. This genome's genes are matched to them by orthology.
Class: Pathway map

This map presents a modular architecture of the biosynthesis pathways of twenty amino acids, which may be viewed as consisting of the core part and its extensions. The core part is the KEGG module for conversion of three-carbon compounds from glyceraldehyde-3P to pyruvate, together with the pathways around serine and glycine. This KEGG module is the most conserved one in the KEGG MODULE database and is found in almost all the completely sequenced genomes. The extensions are the pathways containing the reaction modules RM001, RM033, RM032, and RM002 for biosynthesis of branched-chain amino acids (left) and basic amino acids (bottom), and the pathways for biosynthesis of histidine and aromatic amino acids (top right). It is interesting to note that the so-called essential amino acids that cannot be synthesized in human and other organisms generally appear in these extensions. Furthermore, the bottom extension of basic amino acids appears to be most divergent containing multiple pathways for lysine biosynthesis and multiple gene sets for arginine biosynthesis.

Valine/isoleucine biosynthesis, pyruvate => valine / 2-oxobutanoate => isoleucine (module M00019, complete in this genome):
1. Pyruvate => (S)-2-Acetolactate. (S)-2-Acetolactate + CO2 <=> 2 Pyruvate (R00226, EC 2.2.1.6). Catalysed by acetolactate synthase I/II/III large subunit: ilvG (VC395_0149), alsS (VC395_1706), ilvI (VC395_2597); acetolactate synthase I/III small subunit: ilvH (VC395_2596); acetolactate synthase II small subunit: ilvM (VC395_0150).
2. (S)-2-Acetolactate <=> 3-Hydroxy-3-methyl-2-oxobutanoic acid (R05071, EC 1.1.1.86). Catalysed by ketol-acid reductoisomerase: ilvC (VC395_0205).
3. 3-Hydroxy-3-methyl-2-oxobutanoic acid => (R)-2,3-Dihydroxy-3-methylbutanoate. (R)-2,3-Dihydroxy-3-methylbutanoate + NADP+ <=> 3-Hydroxy-3-methyl-2-oxobutanoic acid + NADPH + H+ (R04440, EC 1.1.1.86). Catalysed by ketol-acid reductoisomerase: ilvC.
Alternative to steps 2-3: (S)-2-Acetolactate => (R)-2,3-Dihydroxy-3-methylbutanoate. (R)-2,3-Dihydroxy-3-methylbutanoate + NADP+ <=> (S)-2-Acetolactate + NADPH + H+ (R04439, EC 1.1.1.86). Catalysed by ketol-acid reductoisomerase: ilvC.
4. (R)-2,3-Dihydroxy-3-methylbutanoate => 3-Methyl-2-oxobutanoic acid. (R)-2,3-Dihydroxy-3-methylbutanoate <=> 3-Methyl-2-oxobutanoic acid + H2O (R04441, EC 4.2.1.9). Catalysed by dihydroxy-acid dehydratase: ilvD (VC395_0152).
5. 3-Methyl-2-oxobutanoic acid <=> L-Valine. L-Valine + 2-Oxoglutarate <=> 3-Methyl-2-oxobutanoic acid + L-Glutamate (R01214, EC 2.6.1.42). Catalysed by branched-chain amino acid aminotransferase: ilvE (VC395_0151).
6. New starting compound: 2-Oxobutanoate => (S)-2-Aceto-2-hydroxybutanoate. Pyruvate + 2-Oxobutanoate <=> (S)-2-Aceto-2-hydroxybutanoate + CO2 (R08648, EC 2.2.1.6). Catalysed by acetolactate synthase I/II/III large subunit: ilvG, alsS, ilvI; acetolactate synthase I/III small subunit: ilvH; acetolactate synthase II small subunit: ilvM.
7. (S)-2-Aceto-2-hydroxybutanoate <=> (R)-3-Hydroxy-3-methyl-2-oxopentanoate (R05069, EC 1.1.1.86). Catalysed by ketol-acid reductoisomerase: ilvC.
8. (R)-3-Hydroxy-3-methyl-2-oxopentanoate => (R)-2,3-Dihydroxy-3-methylpentanoate. (R)-2,3-Dihydroxy-3-methylpentanoate + NADP+ <=> (R)-3-Hydroxy-3-methyl-2-oxopentanoate + NADPH + H+ (R05068, EC 1.1.1.86). Catalysed by ketol-acid reductoisomerase: ilvC.
9. (R)-2,3-Dihydroxy-3-methylpentanoate => (S)-3-Methyl-2-oxopentanoic acid. (R)-2,3-Dihydroxy-3-methylpentanoate <=> (S)-3-Methyl-2-oxopentanoic acid + H2O (R05070, EC 4.2.1.9). Catalysed by dihydroxy-acid dehydratase: ilvD.
10. (S)-3-Methyl-2-oxopentanoic acid <=> L-Isoleucine. L-Isoleucine + 2-Oxoglutarate <=> (S)-3-Methyl-2-oxopentanoic acid + L-Glutamate (R02199, EC 2.6.1.42). Catalysed by branched-chain amino acid aminotransferase: ilvE.

Lysine biosynthesis, succinyl-DAP pathway, aspartate => lysine (module M00016, complete in this genome):
1. L-Aspartate => 4-Phospho-L-aspartate. ATP + L-Aspartate <=> ADP + 4-Phospho-L-aspartate (R00480, EC 2.7.2.4). Catalysed by aspartate kinase: lysC (VC395_0435), VC395_0564, VC395_A0846; bifunctional aspartokinase / homoserine dehydrogenase 1: thrA (VC395_2479); bifunctional aspartokinase / homoserine dehydrogenase 2: metL (VC395_2797).
2. 4-Phospho-L-aspartate => L-Aspartate 4-semialdehyde. L-Aspartate 4-semialdehyde + Orthophosphate + NADP+ <=> 4-Phospho-L-aspartate + NADPH + H+ (R02291, EC 1.2.1.11). Catalysed by aspartate-semialdehyde dehydrogenase: asd (VC395_2151), VC395_2221.
3. L-Aspartate 4-semialdehyde => (2S,4S)-4-Hydroxy-2,3,4,5-tetrahydrodipicolinate. L-Aspartate 4-semialdehyde + Pyruvate <=> (2S,4S)-4-Hydroxy-2,3,4,5-tetrahydrodipicolinate + H2O (R10147, EC 4.3.3.7). Catalysed by 4-hydroxy-tetrahydrodipicolinate synthase: dapA (VC395_2271).
4. (2S,4S)-4-Hydroxy-2,3,4,5-tetrahydrodipicolinate => 2,3,4,5-Tetrahydrodipicolinate. 2,3,4,5-Tetrahydrodipicolinate + NAD+ + H2O <=> (2S,4S)-4-Hydroxy-2,3,4,5-tetrahydrodipicolinate + NADH + H+ (R04198, EC 1.17.1.8). Catalysed by 4-hydroxy-tetrahydrodipicolinate reductase: dapB (VC395_2506). Alternatively: 2,3,4,5-Tetrahydrodipicolinate + NADP+ + H2O <=> (2S,4S)-4-Hydroxy-2,3,4,5-tetrahydrodipicolinate + NADPH + H+ (R04199, EC 1.17.1.8). Catalysed by 4-hydroxy-tetrahydrodipicolinate reductase: dapB.
5. 2,3,4,5-Tetrahydrodipicolinate => N-Succinyl-2-L-amino-6-oxoheptanedioate. Succinyl-CoA + 2,3,4,5-Tetrahydrodipicolinate + H2O <=> CoA + N-Succinyl-2-L-amino-6-oxoheptanedioate (R04365, EC 2.3.1.117). Catalysed by 2,3,4,5-tetrahydropyridine-2,6-dicarboxylate N-succinyltransferase: dapD (VC395_2444).
6. N-Succinyl-2-L-amino-6-oxoheptanedioate => N-Succinyl-LL-2,6-diaminoheptanedioate. N-Succinyl-LL-2,6-diaminoheptanedioate + 2-Oxoglutarate <=> N-Succinyl-2-L-amino-6-oxoheptanedioate + L-Glutamate (R04475, EC 2.6.1.17). Catalysed by acetylornithine/N-succinyldiaminopimelate aminotransferase: argD (VC395_2731).
7. N-Succinyl-LL-2,6-diaminoheptanedioate => LL-2,6-Diaminoheptanedioate. N-Succinyl-LL-2,6-diaminoheptanedioate + H2O <=> Succinate + LL-2,6-Diaminoheptanedioate (R02734, EC 3.5.1.18). Catalysed by succinyl-diaminopimelate desuccinylase: dapE (VC395_2266).
8. LL-2,6-Diaminoheptanedioate <=> meso-2,6-Diaminoheptanedioate (R02735, EC 5.1.1.7). Catalysed by diaminopimelate epimerase: dapF (VC395_0054).
9. meso-2,6-Diaminoheptanedioate => L-Lysine. meso-2,6-Diaminoheptanedioate <=> L-Lysine + CO2 (R00451, EC 4.1.1.20). Catalysed by diaminopimelate decarboxylase: lysA (VC395_0055).

Methionine biosynthesis, aspartate => homoserine => methionine (module M00017, complete in this genome):
1. L-Aspartate => 4-Phospho-L-aspartate. Reaction R00480 (lysC, VC395_0564, VC395_A0846, thrA, metL), as in step 1 of module M00016.
2. 4-Phospho-L-aspartate => L-Aspartate 4-semialdehyde. Reaction R02291 (asd, VC395_2221), as in step 2 of module M00016.
3. L-Aspartate 4-semialdehyde => L-Homoserine. L-Homoserine + NAD+ <=> L-Aspartate 4-semialdehyde + NADH + H+ (R01773, EC 1.1.1.3). Catalysed by bifunctional aspartokinase / homoserine dehydrogenase 1: thrA; bifunctional aspartokinase / homoserine dehydrogenase 2: metL. Alternatively: L-Homoserine + NADP+ <=> L-Aspartate 4-semialdehyde + NADPH + H+ (R01775, EC 1.1.1.3). Catalysed by bifunctional aspartokinase / homoserine dehydrogenase 1: thrA; bifunctional aspartokinase / homoserine dehydrogenase 2: metL.
4. L-Homoserine => O-Succinyl-L-homoserine. Succinyl-CoA + L-Homoserine <=> CoA + O-Succinyl-L-homoserine (R01777, EC 2.3.1.46). Catalysed by homoserine O-succinyltransferase/O-acetyltransferase: metA (VC395_1727).
5. O-Succinyl-L-homoserine => L-Cystathionine. O-Succinyl-L-homoserine + L-Cysteine <=> L-Cystathionine + Succinate (R03260, EC 2.5.1.48). Catalysed by cystathionine gamma-synthase: metB (VC395_2796).
6. From the product of step 3: L-Homoserine => O-Phospho-L-homoserine. ATP + L-Homoserine <=> ADP + O-Phospho-L-homoserine (R01771, EC 2.7.1.39). Catalysed by homoserine kinase: thrB (VC395_2478).
7. O-Phospho-L-homoserine => L-Cystathionine. Reaction R13363. No gene is listed for this step.
8. L-Cystathionine => L-Homocysteine. L-Cystathionine + H2O <=> L-Homocysteine + Ammonia + Pyruvate (R01286, EC 4.4.1.13). Catalysed by cysteine-S-conjugate beta-lyase: metC (VC395_1789).
9. L-Homocysteine => L-Methionine. 5-Methyltetrahydrofolate + L-Homocysteine <=> Tetrahydrofolate + L-Methionine (R00946, EC 2.1.1.13). Catalysed by 5-methyltetrahydrofolate--homocysteine methyltransferase: metH (VC395_0434). Alternatively: 5-Methyltetrahydropteroyltri-L-glutamate + L-Homocysteine <=> Tetrahydropteroyltri-L-glutamate + L-Methionine (R04405, EC 2.1.1.14). Catalysed by 5-methyltetrahydropteroyltriglutamate--homocysteine methyltransferase: metE (VC395_1822).

Histidine biosynthesis, PRPP => histidine (module M00026, complete in this genome):
1. 5-Phospho-alpha-D-ribose 1-diphosphate => 1-(5-Phospho-D-ribosyl)-ATP. 1-(5-Phospho-D-ribosyl)-ATP + Diphosphate <=> ATP + 5-Phospho-alpha-D-ribose 1-diphosphate (R01071, EC 2.4.2.17). Catalysed by ATP phosphoribosyltransferase: hisG (VC395_1199).
2. 1-(5-Phospho-D-ribosyl)-ATP => Phosphoribosyl-AMP. 1-(5-Phospho-D-ribosyl)-ATP + H2O <=> Phosphoribosyl-AMP + Diphosphate (R04035, EC 3.6.1.31). Catalysed by phosphoribosyl-AMP cyclohydrolase / phosphoribosyl-ATP pyrophosphohydrolase: hisI (VC395_1206).
3. Phosphoribosyl-AMP => 5-(5-Phospho-D-ribosylaminoformimino)-1-(5-phosphoribosyl)-imidazole-4-carboxamide. Phosphoribosyl-AMP + H2O <=> 5-(5-Phospho-D-ribosylaminoformimino)-1-(5-phosphoribosyl)-imidazole-4-carboxamide (R04037, EC 3.5.4.19). Catalysed by phosphoribosyl-AMP cyclohydrolase / phosphoribosyl-ATP pyrophosphohydrolase: hisI.
4. 5-(5-Phospho-D-ribosylaminoformimino)-1-(5-phosphoribosyl)-imidazole-4-carboxamide <=> N-(5'-Phospho-D-1'-ribulosylformimino)-5-amino-1-(5''-phospho-D-ribosyl)-4-imidazolecarboxamide (R04640, EC 5.3.1.16). Catalysed by phosphoribosylformimino-5-aminoimidazole carboxamide ribotide isomerase: hisA (VC395_1204).
5. N-(5'-Phospho-D-1'-ribulosylformimino)-5-amino-1-(5''-phospho-D-ribosyl)-4-imidazolecarboxamide => D-erythro-1-(Imidazol-4-yl)glycerol 3-phosphate. N-(5'-Phospho-D-1'-ribulosylformimino)-5-amino-1-(5''-phospho-D-ribosyl)-4-imidazolecarboxamide + L-Glutamine <=> D-erythro-1-(Imidazol-4-yl)glycerol 3-phosphate + 1-(5'-Phosphoribosyl)-5-amino-4-imidazolecarboxamide + L-Glutamate (R04558, EC 4.3.2.10). Catalysed by imidazole glycerol-phosphate synthase subunit HisF: hisF (VC395_1205); imidazole glycerol-phosphate synthase subunit HisH: hisH (VC395_1203).
6. D-erythro-1-(Imidazol-4-yl)glycerol 3-phosphate => 3-(Imidazol-4-yl)-2-oxopropyl phosphate. D-erythro-1-(Imidazol-4-yl)glycerol 3-phosphate <=> 3-(Imidazol-4-yl)-2-oxopropyl phosphate + H2O (R03457, EC 4.2.1.19). Catalysed by imidazoleglycerol-phosphate dehydratase / histidinol-phosphatase: hisB (VC395_1202).
7. 3-(Imidazol-4-yl)-2-oxopropyl phosphate => L-Histidinol phosphate. L-Histidinol phosphate + 2-Oxoglutarate <=> 3-(Imidazol-4-yl)-2-oxopropyl phosphate + L-Glutamate (R03243, EC 2.6.1.9). Catalysed by histidinol-phosphate aminotransferase: hisC (VC395_1201).
8. L-Histidinol phosphate => L-Histidinol. L-Histidinol phosphate + H2O <=> L-Histidinol + Orthophosphate (R03013, EC 3.1.3.15). Catalysed by imidazoleglycerol-phosphate dehydratase / histidinol-phosphatase: hisB.
9. L-Histidinol => L-Histidinal. L-Histidinol + NAD+ <=> L-Histidinal + NADH + H+ (R03012, EC 1.1.1.23). Catalysed by histidinol dehydrogenase: hisD (VC395_1200).
10. L-Histidinal => L-Histidine. L-Histidinal + H2O + NAD+ <=> L-Histidine + NADH + H+ (R01163, EC 1.1.1.23). Catalysed by histidinol dehydrogenase: hisD.

Shikimate pathway, phosphoenolpyruvate + erythrose-4P => chorismate (module M00022, complete in this genome):
1. Phosphoenolpyruvate + D-Erythrose 4-phosphate => 2-Dehydro-3-deoxy-D-arabino-heptonate 7-phosphate. Phosphoenolpyruvate + D-Erythrose 4-phosphate + H2O <=> 2-Dehydro-3-deoxy-D-arabino-heptonate 7-phosphate + Orthophosphate (R01826, EC 2.5.1.54). Catalysed by 3-deoxy-7-phosphoheptulonate synthase: aroF (VC395_0712), aroH (VC395_1626), VC395_A1059.
2. 2-Dehydro-3-deoxy-D-arabino-heptonate 7-phosphate => 3-Dehydroquinate. 2-Dehydro-3-deoxy-D-arabino-heptonate 7-phosphate <=> 3-Dehydroquinate + Orthophosphate (R03083, EC 4.2.3.4). Catalysed by 3-dehydroquinate synthase: aroB (VC395_2741).
3. 3-Dehydroquinate => 3-Dehydroshikimate. 3-Dehydroquinate <=> 3-Dehydroshikimate + H2O (R03084, EC 4.2.1.10). Catalysed by 3-dehydroquinate dehydratase II: aroQ (VC395_0341).
4. 3-Dehydroshikimate => Shikimate. Shikimate + NADP+ <=> 3-Dehydroshikimate + NADPH + H+ (R02413, EC 1.1.1.25). Catalysed by shikimate dehydrogenase: aroE (VC395_0124).
5. Shikimate => Shikimate 3-phosphate. ATP + Shikimate <=> ADP + Shikimate 3-phosphate (R02412, EC 2.7.1.71). Catalysed by shikimate kinase: aroK (VC395_2742).
6. Shikimate 3-phosphate => 5-O-(1-Carboxyvinyl)-3-phosphoshikimate. Phosphoenolpyruvate + Shikimate 3-phosphate <=> Orthophosphate + 5-O-(1-Carboxyvinyl)-3-phosphoshikimate (R03460, EC 2.5.1.19). Catalysed by 3-phosphoshikimate 1-carboxyvinyltransferase: aroA (VC395_1848).
7. 5-O-(1-Carboxyvinyl)-3-phosphoshikimate => Chorismate. 5-O-(1-Carboxyvinyl)-3-phosphoshikimate <=> Chorismate + Orthophosphate (R01714, EC 4.2.3.5). Catalysed by chorismate synthase: aroC (VC395_2230).

Tryptophan biosynthesis, chorismate => tryptophan (module M00023, complete in this genome):
1. Chorismate => Anthranilate. Chorismate + Ammonia <=> Anthranilate + Pyruvate + H2O (R00985, EC 4.1.3.27). Catalysed by anthranilate synthase component I: trpE (VC395_1293); anthranilate synthase component II: trpG (VC395_1292). Alternatively: Chorismate + L-Glutamine <=> Anthranilate + Pyruvate + L-Glutamate (R00986, EC 4.1.3.27). Catalysed by anthranilate synthase component I: trpE; anthranilate synthase component II: trpG.
2. Anthranilate => N-(5-Phospho-D-ribosyl)anthranilate. N-(5-Phospho-D-ribosyl)anthranilate + Diphosphate <=> Anthranilate + 5-Phospho-alpha-D-ribose 1-diphosphate (R01073, EC 2.4.2.18). Catalysed by anthranilate phosphoribosyltransferase: trpD (VC395_1291).
3. N-(5-Phospho-D-ribosyl)anthranilate <=> 1-(2-Carboxyphenylamino)-1-deoxy-D-ribulose 5-phosphate (R03509, EC 5.3.1.24). Catalysed by indole-3-glycerol phosphate synthase / phosphoribosylanthranilate isomerase: trpC_F (VC395_1290).
4. 1-(2-Carboxyphenylamino)-1-deoxy-D-ribulose 5-phosphate => Indoleglycerol phosphate. 1-(2-Carboxyphenylamino)-1-deoxy-D-ribulose 5-phosphate <=> Indoleglycerol phosphate + CO2 + H2O (R03508, EC 4.1.1.48). Catalysed by indole-3-glycerol phosphate synthase / phosphoribosylanthranilate isomerase: trpC_F.
5. Indoleglycerol phosphate => L-Tryptophan. L-Serine + Indoleglycerol phosphate <=> L-Tryptophan + D-Glyceraldehyde 3-phosphate + H2O (R02722, EC 4.2.1.20). Catalysed by tryptophan synthase alpha chain: trpA (VC395_1288); tryptophan synthase beta chain: trpB (VC395_1289).

Glycolysis, core module involving three-carbon compounds (module M00002, complete in this genome):
1. Glycerone phosphate <=> D-Glyceraldehyde 3-phosphate. D-Glyceraldehyde 3-phosphate <=> Glycerone phosphate (R01015, EC 5.3.1.1). Catalysed by triosephosphate isomerase (TIM): tpiA (VC395_2783).
2. D-Glyceraldehyde 3-phosphate <=> 3-Phospho-D-glyceroyl phosphate. D-Glyceraldehyde 3-phosphate + Orthophosphate + NAD+ <=> 3-Phospho-D-glyceroyl phosphate + NADH + H+ (R01061, EC 1.2.1.12). Catalysed by glyceraldehyde 3-phosphate dehydrogenase (phosphorylating): gapA-1 (VC395_2115), gapA-2 (VC395_A0867).
3. 3-Phospho-D-glyceroyl phosphate <=> 3-Phospho-D-glycerate. ATP + 3-Phospho-D-glycerate <=> ADP + 3-Phospho-D-glyceroyl phosphate (R01512, EC 2.7.2.3). Catalysed by phosphoglycerate kinase: pgk (VC395_0521).
4. 3-Phospho-D-glycerate <=> 2-Phospho-D-glycerate. 2-Phospho-D-glycerate <=> 3-Phospho-D-glycerate (R01518, EC 5.4.2.12). Catalysed by 2,3-bisphosphoglycerate-independent phosphoglycerate mutase: yibO (VC395_0379).
5. 2-Phospho-D-glycerate <=> Phosphoenolpyruvate. 2-Phospho-D-glycerate <=> Phosphoenolpyruvate + H2O (R00658, EC 4.2.1.11). Catalysed by enolase 1/2/3: eno (VC395_2562).
6. Phosphoenolpyruvate => Pyruvate. ATP + Pyruvate <=> ADP + Phosphoenolpyruvate (R00200, EC 2.7.1.40). Catalysed by pyruvate kinase: pykF (VC395_0529), pykA-1 (VC395_2123), pykA-2 (VC395_A0604).

Ornithine biosynthesis, glutamate => ornithine (module M00028, complete in this genome):
1. L-Glutamate => N-Acetyl-L-glutamate. Acetyl-CoA + L-Glutamate <=> CoA + N-Acetyl-L-glutamate (R00259, EC 2.3.1.1). Catalysed by amino-acid N-acetyltransferase: argA (VC395_2432); N-acetylglutamate synthase: VC395_A0460.
2. N-Acetyl-L-glutamate => N-Acetyl-L-glutamate 5-phosphate. ATP + N-Acetyl-L-glutamate <=> ADP + N-Acetyl-L-glutamate 5-phosphate (R02649, EC 2.7.2.8). Catalysed by acetylglutamate kinase: argB (VC395_2756).
3. N-Acetyl-L-glutamate 5-phosphate => N-Acetyl-L-glutamate 5-semialdehyde. N-Acetyl-L-glutamate 5-semialdehyde + Orthophosphate + NADP+ <=> N-Acetyl-L-glutamate 5-phosphate + NADPH + H+ (R03443, EC 1.2.1.38). Catalysed by N-acetyl-gamma-glutamyl-phosphate reductase: argC (VC395_2757).
4. N-Acetyl-L-glutamate 5-semialdehyde => N-Acetylornithine. N-Acetylornithine + 2-Oxoglutarate <=> N-Acetyl-L-glutamate 5-semialdehyde + L-Glutamate (R02283, EC 2.6.1.11). Catalysed by acetylornithine/N-succinyldiaminopimelate aminotransferase: argD.
5. N-Acetylornithine => L-Ornithine. N-Acetylornithine + H2O <=> Acetate + L-Ornithine (R00669, EC 3.5.1.16). Catalysed by acetylornithine deacetylase: argE (VC395_2758).

Pentose phosphate pathway, non-oxidative phase, fructose-6P => ribose-5P (module M00007, complete in this genome):
1. D-Fructose 6-phosphate + D-Glyceraldehyde 3-phosphate <=> D-Erythrose 4-phosphate + D-Xylulose 5-phosphate (R01067, EC 2.2.1.1). Catalysed by transketolase: tktA-1 (VC395_0517), tktA-2 (VC395_A0691).
2. D-Erythrose 4-phosphate + D-Fructose 6-phosphate <=> Sedoheptulose 7-phosphate + D-Glyceraldehyde 3-phosphate. Sedoheptulose 7-phosphate + D-Glyceraldehyde 3-phosphate <=> D-Erythrose 4-phosphate + D-Fructose 6-phosphate (R08575, EC 2.2.1.2). Catalysed by transaldolase: talB (VC395_A0692).
3. Sedoheptulose 7-phosphate + D-Glyceraldehyde 3-phosphate <=> D-Ribose 5-phosphate + D-Xylulose 5-phosphate (R01641, EC 2.2.1.1). Catalysed by transketolase: tktA-1, tktA-2.
4. D-Xylulose 5-phosphate <=> D-Ribulose 5-phosphate. D-Ribulose 5-phosphate <=> D-Xylulose 5-phosphate (R01529, EC 5.1.3.1). Catalysed by ribulose-phosphate 3-epimerase: rpe (VC395_2738).
5. D-Ribulose 5-phosphate <=> D-Ribose 5-phosphate. D-Ribose 5-phosphate <=> D-Ribulose 5-phosphate (R01056, EC 5.3.1.6). Catalysed by ribose 5-phosphate isomerase A: rpiA (VC395_2594).

Serine biosynthesis, glycerate-3P => serine (module M00020, complete in this genome):
1. 3-Phospho-D-glycerate <=> 3-Phosphonooxypyruvate. 3-Phospho-D-glycerate + NAD+ <=> 3-Phosphonooxypyruvate + NADH + H+ (R01513, EC 1.1.1.95). Catalysed by D-3-phosphoglycerate dehydrogenase / 2-oxoglutarate reductase: serA (VC395_2595), VC395_A0682.
2. 3-Phosphonooxypyruvate <=> O-Phospho-L-serine. O-Phospho-L-serine + 2-Oxoglutarate <=> 3-Phosphonooxypyruvate + L-Glutamate (R04173, EC 2.6.1.52). Catalysed by phosphoserine aminotransferase: serC (VC395_1225).
3. O-Phospho-L-serine => L-Serine. O-Phospho-L-serine + H2O <=> L-Serine + Orthophosphate (R00582, EC 3.1.3.3). Catalysed by phosphoserine phosphatase: serB (VC395_2460).

Phenylalanine biosynthesis, chorismate => phenylpyruvate => phenylalanine (module M00024, complete in this genome):
1. Chorismate <=> Prephenate (R01715, EC 5.4.99.5). Catalysed by chorismate mutase / prephenate dehydratase: pheA (VC395_0722); chorismate mutase / prephenate dehydrogenase: tyrA (VC395_0713).
2. Prephenate => Phenylpyruvate. Prephenate <=> Phenylpyruvate + H2O + CO2 (R01373, EC 4.2.1.51). Catalysed by chorismate mutase / prephenate dehydratase: pheA.
3. Phenylpyruvate => L-Phenylalanine. L-Phenylalanine + 2-Oxoglutarate <=> Phenylpyruvate + L-Glutamate (R00694, EC 2.6.1.1, 2.6.1.57, 2.6.1.9). Catalysed by aspartate aminotransferase: VC395_A0810; histidinol-phosphate aminotransferase: hisC; aromatic-amino-acid transaminase: aspC (VC395_1412).

Tyrosine biosynthesis, chorismate => HPP => tyrosine (module M00025, complete in this genome):
1. Chorismate => Prephenate. Reaction R01715 (pheA, tyrA), as in step 1 of module M00024.
2. Prephenate => 3-(4-Hydroxyphenyl)pyruvate. Prephenate + NAD+ <=> 3-(4-Hydroxyphenyl)pyruvate + CO2 + NADH + H+ (R01728, EC 1.3.1.12). Catalysed by chorismate mutase / prephenate dehydrogenase: tyrA.
3. 3-(4-Hydroxyphenyl)pyruvate => L-Tyrosine. L-Tyrosine + 2-Oxoglutarate <=> 3-(4-Hydroxyphenyl)pyruvate + L-Glutamate (R00734, EC 2.6.1.1, 2.6.1.57, 2.6.1.9). Catalysed by aspartate aminotransferase: VC395_A0810; histidinol-phosphate aminotransferase: hisC; aromatic-amino-acid transaminase: aspC.

Citrate cycle, first carbon oxidation, oxaloacetate => 2-oxoglutarate (module M00010, complete in this genome):
1. Oxaloacetate + Acetyl-CoA => Citrate. Citrate + CoA <=> Acetyl-CoA + H2O + Oxaloacetate (R00351, EC 2.3.3.1, 2.3.3.5). Catalysed by citrate synthase: gltA (VC395_2207); 2-methylcitrate synthase: prpC (VC395_1456).
2. Citrate => Isocitrate. Citrate <=> cis-Aconitate + H2O (R01325, EC 4.2.1.3). Catalysed by aconitate hydratase 2 / 2-methylisocitrate dehydratase: acnB (VC395_0621). Then: Isocitrate <=> cis-Aconitate + H2O (R01900, EC 4.2.1.3). Catalysed by aconitate hydratase 2 / 2-methylisocitrate dehydratase: acnB. Alternatively: Citrate <=> Isocitrate (R01324, EC 4.2.1.3). Catalysed by aconitate hydratase 2 / 2-methylisocitrate dehydratase: acnB.
3. Isocitrate => 2-Oxoglutarate. Isocitrate + NADP+ <=> Oxalosuccinate + NADPH + H+ (R01899, EC 1.1.1.42). Catalysed by isocitrate dehydrogenase: icd (VC395_1208). Then: Oxalosuccinate <=> 2-Oxoglutarate + CO2 (R00268, EC 1.1.1.42). Catalysed by isocitrate dehydrogenase: icd. Alternatively: Isocitrate + NADP+ <=> 2-Oxoglutarate + CO2 + NADPH + H+ (R00267, EC 1.1.1.42). Catalysed by isocitrate dehydrogenase: icd.

Proline biosynthesis, glutamate => proline (module M00015, complete in this genome):
1. L-Glutamate => L-Glutamyl 5-phosphate. ATP + L-Glutamate <=> ADP + L-Glutamyl 5-phosphate (R00239, EC 2.7.2.11). Catalysed by glutamate 5-kinase: proB (VC395_2390).
2. L-Glutamyl 5-phosphate => L-Glutamate 5-semialdehyde. L-Glutamate 5-semialdehyde + Orthophosphate + NADP+ <=> L-Glutamyl 5-phosphate + NADPH + H+ (R03313, EC 1.2.1.41). Catalysed by glutamate-5-semialdehyde dehydrogenase: proA (VC395_2389).
3. L-Glutamate 5-semialdehyde => (S)-1-Pyrroline-5-carboxylate. L-Glutamate 5-semialdehyde <=> (S)-1-Pyrroline-5-carboxylate + H2O (R03314). Non-enzymatic.
4. (S)-1-Pyrroline-5-carboxylate => L-Proline. L-Proline + NADP+ <=> (S)-1-Pyrroline-5-carboxylate + NADPH + H+ (R01251, EC 1.5.1.2). Catalysed by pyrroline-5-carboxylate reductase: proC (VC395_0504).

Arginine biosynthesis, ornithine => arginine (module M00844, complete in this genome):
1. Carbamoyl phosphate + L-Ornithine => L-Citrulline. Carbamoyl phosphate + L-Ornithine <=> Orthophosphate + L-Citrulline (R01398, EC 2.1.3.3). Catalysed by ornithine carbamoyltransferase: argF (VC395_2622).
2. L-Citrulline + L-Aspartate => N-(L-Arginino)succinate. ATP + L-Citrulline + L-Aspartate <=> AMP + Diphosphate + N-(L-Arginino)succinate (R01954, EC 6.3.4.5). Catalysed by argininosuccinate synthase: argG (VC395_2755).
3. N-(L-Arginino)succinate => L-Arginine + Fumarate. N-(L-Arginino)succinate <=> Fumarate + L-Arginine (R01086, EC 4.3.2.1). Catalysed by argininosuccinate lyase: argH (VC395_2754).

Cysteine biosynthesis, serine => cysteine (module M00021, complete in this genome):
1. L-Serine => O-Acetyl-L-serine. L-Serine + Acetyl-CoA <=> O-Acetyl-L-serine + CoA (R00586, EC 2.3.1.30). Catalysed by serine O-acetyltransferase: VC395_0935, VC395_0939, cysE (VC395_2762).
2. O-Acetyl-L-serine + Hydrogen sulfide => L-Cysteine. O-Acetyl-L-serine + Hydrogen sulfide <=> L-Cysteine + Acetate (R00897, EC 2.5.1.47). Catalysed by cysteine synthase: cysK (VC395_0983), VC395_1075.

Isoleucine biosynthesis, pyruvate => 2-oxobutanoate (module M00535, partly present):
1. Pyruvate => (R)-2-Methylmalate. Reaction R07399. No gene is listed for this step.
2. (R)-2-Methylmalate => 2-Methylmaleate. (R)-2-Methylmalate <=> 2-Methylmaleate + H2O (R03896, EC 4.2.1.35). Catalysed by 3-isopropylmalate/(R)-2-methylmalate dehydratase large subunit: leuC (VC395_2606); 3-isopropylmalate/(R)-2-methylmalate dehydratase small subunit: leuD (VC395_2607).
3. 2-Methylmaleate => D-erythro-3-Methylmalate. 2-Methylmaleate + H2O <=> D-erythro-3-Methylmalate (R03898, EC 4.2.1.35). Catalysed by 3-isopropylmalate/(R)-2-methylmalate dehydratase large subunit: leuC; 3-isopropylmalate/(R)-2-methylmalate dehydratase small subunit: leuD.
4. D-erythro-3-Methylmalate => 2-Oxobutanoate. 2-Oxobutanoate + CO2 + NADH + H+ <=> D-erythro-3-Methylmalate + NAD+ (R00994, EC 1.1.1.85). Catalysed by 3-isopropylmalate dehydrogenase: leuB (VC395_2605).

Cysteine biosynthesis, methionine => cysteine (module M00609, partly present):
1. L-Methionine => S-Adenosyl-L-methionine. Orthophosphate + Diphosphate + S-Adenosyl-L-methionine <=> ATP + L-Methionine + H2O (R00177, EC 2.5.1.6). Catalysed by S-adenosylmethionine synthetase: metK (VC395_0516).
2. S-Adenosyl-L-methionine => S-Adenosyl-L-homocysteine. Reaction R10404. No gene is listed for this step.
3. S-Adenosyl-L-homocysteine => S-Ribosyl-L-homocysteine. S-Adenosyl-L-homocysteine + H2O <=> S-Ribosyl-L-homocysteine + Adenine (R00194, EC 3.2.2.9). Catalysed by adenosylhomocysteine nucleosidase: pfs (VC395_2494).
4. S-Ribosyl-L-homocysteine => L-Homocysteine. S-Ribosyl-L-homocysteine <=> (S)-4,5-Dihydroxypentane-2,3-dione + L-Homocysteine (R01291, EC 4.4.1.21). Catalysed by S-ribosylhomocysteine lyase: luxS (VC395_0574).
5. L-Homocysteine => L-Cystathionine. Reaction R10305. No gene is listed for this step.
6. L-Cystathionine => L-Cysteine. Reaction R01001. No gene is listed for this step.

Formaldehyde assimilation, ribulose monophosphate pathway (module M00345, partly present):
1. D-Ribulose 5-phosphate + Formaldehyde <=> D-arabino-Hex-3-ulose 6-phosphate. Reaction R05338. No gene is listed for this step.
2. D-arabino-Hex-3-ulose 6-phosphate <=> D-Fructose 6-phosphate. Reaction R05339. No gene is listed for this step.
3. D-Fructose 6-phosphate <=> D-Fructose 1,6-bisphosphate. ATP + D-Fructose 6-phosphate <=> ADP + D-Fructose 1,6-bisphosphate (R00756, EC 2.7.1.11). Catalysed by 6-phosphofructokinase 1: pfkA (VC395_2802).
4. D-Fructose 1,6-bisphosphate <=> D-Glyceraldehyde 3-phosphate. D-Fructose 1,6-bisphosphate <=> Glycerone phosphate + D-Glyceraldehyde 3-phosphate (R01068, EC 4.1.2.13). Catalysed by fructose-bisphosphate aldolase, class II: fbaA (VC395_0522).

Further reactions:
N-Acetyl-L-citrulline => L-Citrulline. N-Acetyl-L-citrulline + H2O <=> Acetate + L-Citrulline (R09107, EC 3.5.1.16). Catalysed by acetylornithine deacetylase: argE.
L-Threonine => 2-Oxobutanoate. L-Threonine <=> 2-Oxobutanoate + Ammonia (R00996, EC 4.3.1.19). Catalysed by threonine dehydratase: ilvA (VC395_0153).
O-Phospho-L-homoserine => L-Threonine. O-Phospho-L-homoserine + H2O <=> L-Threonine + Orthophosphate (R01466, EC 4.2.3.1). Catalysed by threonine synthase: thrC (VC395_2477).
Prephenate => L-Arogenate. Oxaloacetate + L-Arogenate <=> L-Aspartate + Prephenate (R01731, EC 2.6.1.57). Catalysed by aromatic-amino-acid transaminase: aspC.
L-Arogenate => L-Phenylalanine. L-Arogenate <=> L-Phenylalanine + H2O + CO2 (R00691, EC 4.2.1.51). Catalysed by chorismate mutase / prephenate dehydratase: pheA.
D-Ribose 5-phosphate => 5-Phospho-alpha-D-ribose 1-diphosphate. ATP + D-Ribose 5-phosphate <=> AMP + 5-Phospho-alpha-D-ribose 1-diphosphate (R01049, EC 2.7.6.1). Catalysed by ribose-phosphate pyrophosphokinase: prsA (VC395_2297).
L-Aspartate 4-semialdehyde => L-2,4-Diaminobutanoate. L-Glutamate + L-Aspartate 4-semialdehyde <=> 2-Oxoglutarate + L-2,4-Diaminobutanoate (R06977, EC 2.6.1.76). Catalysed by diaminobutyrate-2-oxoglutarate transaminase: VC395_1743, ectB (VC395_A0848).
3-Methyl-2-oxobutanoic acid => alpha-Isopropylmalate. alpha-Isopropylmalate + CoA <=> Acetyl-CoA + 3-Methyl-2-oxobutanoic acid + H2O (R01213, EC 2.3.3.13). Catalysed by 2-isopropylmalate synthase: leuA (VC395_2604).
alpha-Isopropylmalate => (2R,3S)-3-Isopropylmalate. (2R,3S)-3-Isopropylmalate <=> alpha-Isopropylmalate (R10170, EC 4.2.1.33). Catalysed by 3-isopropylmalate/(R)-2-methylmalate dehydratase large subunit: leuC; 3-isopropylmalate/(R)-2-methylmalate dehydratase small subunit: leuD.
(2R,3S)-3-Isopropylmalate => 4-Methyl-2-oxopentanoate. (2R,3S)-3-Isopropylmalate + NAD+ <=> 4-Methyl-2-oxopentanoate + CO2 + NADH + H+ (R10052, EC 1.1.1.85). Catalysed by 3-isopropylmalate dehydrogenase: leuB.
L-Aspartate <=> Oxaloacetate. L-Aspartate + 2-Oxoglutarate <=> Oxaloacetate + L-Glutamate (R00355, EC 2.6.1.1). Catalysed by aspartate aminotransferase: VC395_A0810.
L-Aspartate => L-Asparagine. ATP + L-Aspartate + L-Glutamine + H2O <=> AMP + Diphosphate + L-Asparagine + L-Glutamate (R00578, EC 6.3.5.4). Catalysed by asparagine synthase (glutamine-hydrolysing): asnB (VC395_1006).
L-Glutamate => L-Glutamine. ATP + L-Glutamate + Ammonia <=> ADP + Orthophosphate + L-Glutamine (R00253, EC 6.3.1.2). Catalysed by glutamine synthetase: glnA (VC395_2858).
L-Glutamine => L-Glutamate. 2 L-Glutamate + NADP+ <=> L-Glutamine + 2-Oxoglutarate + NADPH + H+ (R00114, EC 1.4.1.13). Catalysed by glutamate synthase (NADPH) large chain: gltB-1 (VC395_2488), gltB-2 (VC395_2491); glutamate synthase (NADPH) small chain: gltD-1 (VC395_2489), gltD-2 (VC395_2492).
L-Threonine <=> Glycine. L-Threonine <=> Glycine + Acetaldehyde (R00751, EC 4.1.2.48). Catalysed by threonine aldolase: ybjU (VC395_A0549).
Glycine <=> L-Serine. 5,10-Methylenetetrahydrofolate + Glycine + H2O <=> Tetrahydrofolate + L-Serine (R00945, EC 2.1.2.1). Catalysed by glycine hydroxymethyltransferase: glyA-1 (VC395_0956), glyA-2 (VC395_A0315).
L-Serine => Pyruvate. L-Serine <=> Pyruvate + Ammonia (R00220, EC 4.3.1.17, 4.3.1.19). Catalysed by L-serine dehydratase: sdaA-1 (VC395_1419), sdaA-2 (VC395_A0646); threonine dehydratase: ilvA.
2-Oxoglutarate <=> L-Glutamate. L-Alanine + 2-Oxoglutarate <=> Pyruvate + L-Glutamate (R00258, EC 2.6.1.2). Catalysed by alanine-synthesizing transaminase: VC395_2092.
(S)-1-Pyrroline-5-carboxylate => L-Proline. L-Proline + NAD+ <=> (S)-1-Pyrroline-5-carboxylate + NADH + H+ (R01248, EC 1.5.1.2). Catalysed by pyrroline-5-carboxylate reductase: proC.
O-Phospho-L-serine => L-Cysteine. O-Phospho-L-serine + Hydrogen sulfide <=> L-Cysteine + Orthophosphate (R07274, EC 2.5.1.47). Catalysed by cysteine synthase: cysK, VC395_1075.
L-Phenylalanine => L-Tyrosine. Tetrahydrobiopterin + L-Phenylalanine + Oxygen <=> Dihydrobiopterin + L-Tyrosine + H2O (R01795, EC 1.14.16.1). Catalysed by phenylalanine-4-hydroxylase: phhA (VC395_A0852).
O-Acetyl-L-serine => S-Sulfo-L-cysteine. O-Acetyl-L-serine + Thiosulfate <=> S-Sulfo-L-cysteine + Acetate (R03132, EC 2.5.1.144). Catalysed by S-sulfo-L-cysteine synthase (O-acetyl-L-serine-dependent): cysM (VC395_0554).
L-Histidinol => L-Histidine. L-Histidinol + 2 NAD+ + H2O <=> L-Histidine + 2 NADH + 2 H+ (R01158, EC 1.1.1.23). Catalysed by histidinol dehydrogenase: hisD.
L-Leucine <=> 4-Methyl-2-oxopentanoate. L-Leucine + 2-Oxoglutarate <=> 4-Methyl-2-oxopentanoate + L-Glutamate (R01090, EC 2.6.1.42). Catalysed by branched-chain amino acid aminotransferase: ilvE.

Modules complete in this genome:
Valine/isoleucine biosynthesis, pyruvate => valine / 2-oxobutanoate => isoleucine (M00019)
Serine biosynthesis, glycerate-3P => serine (M00020)
Cysteine biosynthesis, serine => cysteine (M00021)
Shikimate pathway, phosphoenolpyruvate + erythrose-4P => chorismate (M00022)
Tryptophan biosynthesis, chorismate => tryptophan (M00023)
Phenylalanine biosynthesis, chorismate => phenylpyruvate => phenylalanine (M00024)
Tyrosine biosynthesis, chorismate => HPP => tyrosine (M00025)
Histidine biosynthesis, PRPP => histidine (M00026)
Ornithine biosynthesis, glutamate => ornithine (M00028)
Ectoine biosynthesis, aspartate => ectoine (M00033)
Citrate cycle, first carbon oxidation, oxaloacetate => 2-oxoglutarate (M00010)
Glycolysis, core module involving three-carbon compounds (M00002)
PRPP biosynthesis, ribose-5P => PRPP (M00005)
Pentose phosphate pathway, non-oxidative phase, fructose-6P => ribose-5P (M00007)
Proline biosynthesis, glutamate => proline (M00015)
Lysine biosynthesis, succinyl-DAP pathway, aspartate => lysine (M00016)
Methionine biosynthesis, aspartate => homoserine => methionine (M00017)
Threonine biosynthesis, aspartate => homoserine => threonine (M00018)
Isoleucine biosynthesis, threonine => 2-oxobutanoate => isoleucine (M00570)
Leucine biosynthesis, 2-oxoisovalerate => 2-oxoisocaproate (M00432)
Arginine biosynthesis, ornithine => arginine (M00844)
